Pathway: Thiamine metabolism - Yersinia pseudotuberculosis MD67
KEGG pathway ypu00730
Organism: Yersinia pseudotuberculosis MD67 (Prokaryotes > Bacteria > Enterobacteria > Yersinia)
Derived from the reference map by orthology, which does not show that the pathway is active here.
Class: Metabolism > Metabolism of cofactors and vitamins

[Thiamine biosynthesis, prokaryotes, AIR (+ DXP/tyrosine) => TMP/TPP (module M00127, complete in this genome)]
1. Sulfur-carrier protein => Adenylyl-[sulfur-carrier protein]. Sulfur-carrier protein + ATP <=> Adenylyl-[sulfur-carrier protein] + Diphosphate (R07459, EC 2.7.7.73). Catalysed by sulfur carrier protein ThiS adenylyltransferase: BZ21_3655.
2. Adenylyl-[sulfur-carrier protein] => Thiocarboxy-[sulfur-carrier protein]. [Enzyme]-S-sulfanylcysteine + Adenylyl-[sulfur-carrier protein] + Reduced acceptor <=> AMP + Thiocarboxy-[sulfur-carrier protein] + [Enzyme]-cysteine + Acceptor (R07461, EC 2.8.1.4). Catalysed by tRNA uracil 4-sulfurtransferase: thiI (BZ21_187).
3. New starting compound: L-Tyrosine => Iminoglycine. L-Tyrosine + S-Adenosyl-L-methionine + Reduced acceptor <=> Iminoglycine + 4-Cresol + 5'-Deoxyadenosine + L-Methionine + Acceptor (R10246, EC 4.1.99.19). Catalysed by 2-iminoacetate synthase: thiH (BZ21_3652).
4. 1-Deoxy-D-xylulose 5-phosphate + Iminoglycine + Thiocarboxy-[sulfur-carrier protein] => 2-[(2R,5Z)-2-Carboxy-4-methylthiazol-5(2H)-ylidene]ethyl phosphate. 1-Deoxy-D-xylulose 5-phosphate + Iminoglycine + Thiocarboxy-[sulfur-carrier protein] <=> 2-[(2R,5Z)-2-Carboxy-4-methylthiazol-5(2H)-ylidene]ethyl phosphate + Sulfur-carrier protein + 2 H2O (R10247, EC 2.8.1.10). Catalysed by thiazole synthase: BZ21_3653.
5. 2-[(2R,5Z)-2-Carboxy-4-methylthiazol-5(2H)-ylidene]ethyl phosphate => 2-(2-Carboxy-4-methylthiazol-5-yl)ethyl phosphate. Reaction R09977. No gene is listed for this step.
6. New starting compound: Aminoimidazole ribotide => 4-Amino-2-methyl-5-(phosphooxymethyl)pyrimidine. Aminoimidazole ribotide + S-Adenosyl-L-methionine <=> 4-Amino-2-methyl-5-(phosphooxymethyl)pyrimidine + 5'-Deoxyadenosine + L-Methionine + Formate + CO (R03472, EC 4.1.99.17). Catalysed by phosphomethylpyrimidine synthase: thiC (BZ21_3657).
7. 4-Amino-2-methyl-5-(phosphooxymethyl)pyrimidine => 4-Amino-5-hydroxymethyl-2-methylpyrimidine diphosphate. ATP + 4-Amino-2-methyl-5-(phosphooxymethyl)pyrimidine <=> ADP + 4-Amino-5-hydroxymethyl-2-methylpyrimidine diphosphate (R04509, EC 2.7.4.7). Catalysed by hydroxymethylpyrimidine/phosphomethylpyrimidine kinase: thiD (BZ21_2128).
8. 4-Amino-5-hydroxymethyl-2-methylpyrimidine diphosphate + 2-(2-Carboxy-4-methylthiazol-5-yl)ethyl phosphate => Thiamin monophosphate. 4-Amino-5-hydroxymethyl-2-methylpyrimidine diphosphate + 2-(2-Carboxy-4-methylthiazol-5-yl)ethyl phosphate <=> Thiamin monophosphate + Diphosphate + CO2 (R10712, EC 2.5.1.3). Catalysed by thiamine-phosphate pyrophosphorylase: thiE (BZ21_3656).
9. Thiamin monophosphate => Thiamin diphosphate. ATP + Thiamin monophosphate <=> ADP + Thiamin diphosphate (R00617, EC 2.7.4.16). Catalysed by thiamine-monophosphate kinase: thiL (BZ21_182).

[Thiamine salvage pathway, HMP/HET => TMP (module M00899, partly present)]
1. 5-(2-Hydroxyethyl)-4-methylthiazole => 4-Methyl-5-(2-phosphooxyethyl)thiazole. Reaction R04448. No gene is listed for this step.
2. New starting compound: 4-Amino-5-hydroxymethyl-2-methylpyrimidine => 4-Amino-2-methyl-5-(phosphooxymethyl)pyrimidine. ATP + 4-Amino-5-hydroxymethyl-2-methylpyrimidine <=> ADP + 4-Amino-2-methyl-5-(phosphooxymethyl)pyrimidine (R03471, EC 2.7.1.49). Catalysed by hydroxymethylpyrimidine/phosphomethylpyrimidine kinase: thiD.
3. 4-Amino-2-methyl-5-(phosphooxymethyl)pyrimidine => 4-Amino-5-hydroxymethyl-2-methylpyrimidine diphosphate. Reaction R04509 (thiD), as in step 7 of module M00127.
4. 4-Amino-5-hydroxymethyl-2-methylpyrimidine diphosphate + 4-Methyl-5-(2-phosphooxyethyl)thiazole => Thiamin monophosphate. 4-Amino-5-hydroxymethyl-2-methylpyrimidine diphosphate + 4-Methyl-5-(2-phosphooxyethyl)thiazole <=> Diphosphate + Thiamin monophosphate (R03223, EC 2.5.1.3). Catalysed by thiamine-phosphate pyrophosphorylase: thiE.

[Further reactions]
- Thiamin monophosphate => Thiamine. Thiamin monophosphate + H2O <=> Thiamine + Orthophosphate (R02135, EC 3.1.3.1, 3.1.3.100). Catalysed by alkaline phosphatase: BZ21_1501; ribosome biogenesis GTPase / thiamine phosphate phosphatase: rsgA (BZ21_3787).
- Thiamin diphosphate => Thiamin monophosphate. Thiamin diphosphate + H2O <=> Thiamin monophosphate + Orthophosphate (R00615, EC 3.6.1.-). Catalysed by ribosome biogenesis GTPase / thiamine phosphate phosphatase: rsgA.
- Thiamin diphosphate => Thiamin triphosphate. Thiamin diphosphate + ADP <=> Thiamin triphosphate + AMP (R11319, EC 2.7.4.3). Catalysed by adenylate kinase: adk (BZ21_239).
- Thiamine => Thiamin monophosphate. ATP + Thiamine <=> ADP + Thiamin monophosphate (R02134, EC 2.7.1.89). Catalysed by thiamine kinase: thiK (BZ21_1742).
- D-Glyceraldehyde 3-phosphate + Pyruvate => 1-Deoxy-D-xylulose 5-phosphate. Pyruvate + D-Glyceraldehyde 3-phosphate <=> 1-Deoxy-D-xylulose 5-phosphate + CO2 (R05636, EC 2.2.1.7). Catalysed by 1-deoxy-D-xylulose-5-phosphate synthase: dxs (BZ21_184).
- [Enzyme]-cysteine + L-Cysteine => [Enzyme]-S-sulfanylcysteine. [Enzyme]-cysteine + L-Cysteine <=> [Enzyme]-S-sulfanylcysteine + L-Alanine (R07460, EC 2.8.1.7). Catalysed by cysteine desulfurase: BZ21_1347, iscS (BZ21_2161).

[Modules complete in this genome]
- Thiamine biosynthesis, prokaryotes, AIR (+ DXP/tyrosine) => TMP/TPP (M00127)
